output_orthofinder_from_IAI1 (PaulineGHG/aucomana), a genome-scale metabolic model of an organism or community that the file does not name: subsystems with one or two reactions (part 1 of 6)

- (S)-malate + NAD+ => pyruvate + CO2 + NADH in the cytosol. malate dehydrogenase, (decarboxylating, NAD-requiring) (malic enzyme), encoded by EC042_1612.
Subsystem: L-carnitine degradation III

- (S)-malate + NAD+ => pyruvate + CO2 + NADH in the cytosol. malate dehydrogenase, (decarboxylating, NAD-requiring) (malic enzyme), encoded by EC042_1612.
Subsystem: L-malate degradation II

- glycerone phosphate + NADH + H+ => sn-glycerol 3-phosphate + NAD+ in the cytosol. glycerol-3-phosphate dehydrogenase (NAD+), encoded by EC042_3918.
- an electron-transfer quinone + sn-glycerol 3-phosphate => an electron-transfer quinol + glycerone phosphate in the cytosol. sn-glycerol-3-phosphate dehydrogenase, aerobic, FAD/NAD(P)-binding, encoded by (EC042_2486) or (EC042_3686) or (EC042_2484).
Subsystem: glycerol-3-phosphate shuttle

- glycerone phosphate + NADH + H+ => sn-glycerol 3-phosphate + NAD+ in the cytosol. glycerol-3-phosphate dehydrogenase (NAD+), encoded by EC042_3918.
Subsystem: phosphatidate biosynthesis (yeast)

- anthranilate + dioxygen + NAD(P)H + 3 H+ => catechol + CO2 + ammonium + NAD(P)+ in the cytosol. fused nitric oxide dioxygenase; dihydropteridine reductase 2, encoded by EC042_2756.
Subsystem: 2-nitrobenzoate degradation II

- anthranilate + dioxygen + NAD(P)H + 3 H+ => catechol + CO2 + ammonium + NAD(P)+ in the cytosol. fused nitric oxide dioxygenase; dihydropteridine reductase 2, encoded by EC042_2756.
Subsystem: anthranilate degradation I (aerobic)

- NADP+ + H+ + 2 a reduced ferredoxin [iron-sulfur] cluster <=> 2 an oxidized ferredoxin [iron-sulfur] cluster + NADPH in the extracellular. ferredoxin-NADP reductase, encoded by EC042_4298.
- hν [cytosol] + a reduced plastocyanin [cytosol] + an oxidized ferredoxin [iron-sulfur] cluster [extracellular] => an oxidized plastocyanin [cytosol] + a reduced ferredoxin [iron-sulfur] cluster [extracellular]. putative ferredoxin:oxidoreductase subunit, encoded by EC042_1841.
Subsystem: photosynthesis light reactions

- NADP+ + H+ + 2 a reduced ferredoxin [iron-sulfur] cluster <=> 2 an oxidized ferredoxin [iron-sulfur] cluster + NADPH in the extracellular. ferredoxin-NADP reductase, encoded by EC042_4298.
Subsystem: NADPH to cytochrome c oxidase via plastocyanin

- formate + NAD+ <=> CO2 + NADH in the cytosol. formate dehydrogenase-N, alpha subunit, nitrate-inducible, encoded by (EC042_1604) or (EC042_4450) or (EC042_4268).
Subsystem: formate oxidation to CO2

- formate + NAD+ <=> CO2 + NADH in the cytosol. formate dehydrogenase-N, alpha subunit, nitrate-inducible, encoded by (EC042_1604) or (EC042_4450) or (EC042_4268).
Subsystem: oxalate degradation VI

- formate + NAD+ <=> CO2 + NADH in the cytosol. formate dehydrogenase-N, alpha subunit, nitrate-inducible, encoded by (EC042_1604) or (EC042_4450) or (EC042_4268).
Subsystem: oxalate degradation III

- a 6,7-dihydropteridine + NAD(P)H + H+ => a 5,6,7,8-tetrahydropteridine + NAD(P)+ in the cytosol. fused nitric oxide dioxygenase; dihydropteridine reductase 2, encoded by (EC042_0612) or (EC042_2756).
Subsystem: tetrahydropteridine recycling

- nitrate + 2 a reduced [NapC protein] + 2 H+ => H2O + 2 an oxidized [NapC protein] + nitrite in the extracellular. molybdenum-cofactor-assembly chaperone, encoded by (EC042_1595) or (EC042_1594) or (EC042_1596) or (EC042_2447) or (EC042_1285) or (EC042_1282) or (EC042_1284) or (EC042_2444) or (EC042_1283) or (EC042_2443) or (EC042_1597).
- nitrite + 8 H+ + 6 a reduced c-type cytochrome => ammonium + 2 H2O + 6 an oxidized c-type cytochrome in the extracellular. nitrite reductase, formate-dependent, penta-heme cytochrome c, encoded by EC042_4442.
Subsystem: nitrate reduction IV (dissimilatory)

- 3'-phosphoadenylyl-sulfate + a reduced thioredoxin => adenosine 3',5'-bisphosphate + an oxidized thioredoxin + sulfite + 2 H+ in the cytosol. 3'-phosphoadenosine 5'-phosphosulfate reductase, encoded by EC042_2957.
- sulfite + 3 NADPH + 5 H+ => hydrogen sulfide + 3 H2O + 3 NADP+ in the cytosol. sulfite reductase, encoded by (EC042_2958) or (EC042_2959).
Subsystem: assimilatory sulfate reduction I

- ATP + β-D-fructofuranose 1-phosphate => H+ + ADP + β-D-fructose 1,6-bisphosphate in the cytosol. fructose-1-phosphate kinase, encoded by EC042_2401.
Subsystem: fructose degradation

- 5,10-methylene-tetrahydromethanopterin + 3-methyl-2-oxobutanoate + H2O => 2-dehydropantoate + tetrahydromethanopterin in the cytosol. 3-methyl-2-oxobutanoate hydroxymethyltransferase, encoded by EC042_0135.
- H+ + 2-dehydropantoate + NADPH => (R)-pantoate + NADP+ in the cytosol. 2-dehydropantoate reductase, NADPH-specific, encoded by EC042_0463.
Subsystem: phosphopantothenate biosynthesis III (archaebacteria)

- S-adenosyl-L-methionine + a [phospholipid] cis-olefinic fatty acid => a [phospholipid] fatty acid containing cyclopropane + S-adenosyl-L-homocysteine + H+ in the cytosol. cyclopropane fatty acyl phospholipid synthase (unsaturated-phospholipid methyltransferase), encoded by EC042_1830.
Subsystem: cyclopropane fatty acid (CFA) biosynthesis

- decaprenyl-diphospho-N-acetylmuramoyl-pentapeptide + UDP-N-acetyl-α-D-glucosamine => H+ + decaprenyl-pyrophosphoryl-(N-acetylglucosamine)-N-acetylmuramyl-(pentapeptide) + UDP in the cytosol. N-acetylglucosaminyl transferase, encoded by EC042_0091.
- 2 ditrans,octacis-undecaprenyldiphospho-[(N-acetyl-β-D-glucosaminyl)-(1,4)-]-N-acetyl-α-D-muramoyl-L-alanyl-γ-D-glutamyl-meso-2,6-diaminopimeloyl-D-alanyl-D-alanine => di-trans,octa-cis-undecaprenyl diphosphate + ditrans,octacis-undecaprenyldiphospho-[(N-acetyl-β-D-glucosaminyl)-(1,4)-]-N-acetyl-α-D-muramoyl-L-alanyl-γ-D-glutamyl-meso-2,6-diaminopimeloyl-D-alanyl-D-alanine in the cytosol. fused glycosyl transferase; transpeptidase, encoded by (EC042_0149) or (EC042_3498).
Subsystem: peptidoglycan biosynthesis III (mycobacteria)

- a 2'-phospho-[ligated tRNA] + NAD+ => a spliced tRNA + ADP ribose 1'',2''-cyclic phosphate + nicotinamide in the cytosol. 2'-phosphotransferase, encoded by EC042_4837.
Subsystem: tRNA splicing I

- H+ + β-nicotinamide D-ribonucleotide + ATP => NAD+ + diphosphate in the cytosol. bifunctional DNA-binding transcriptional repressor and NMN adenylyltransferase, encoded by EC042_4887.
Subsystem: NAD salvage pathway IV (from nicotinamide riboside)

- H+ + β-nicotinamide D-ribonucleotide + ATP => NAD+ + diphosphate in the cytosol. bifunctional DNA-binding transcriptional repressor and NMN adenylyltransferase, encoded by EC042_4887.
Subsystem: NAD biosynthesis III (from nicotinamide)

- 3'-dephospho-CoA + ATP => 2'-(5''-triphospho-α-D-ribosyl)-3'-dephospho-CoA + adenine in the cytosol. triphosphoribosyl-dephospho-CoA transferase, encoded by EC042_0650.
Subsystem: malonate decarboxylase activation

- H2O + selenide + ATP => selenophosphate + phosphate + AMP in the cytosol. selenophosphate synthase, encoded by EC042_1930.
- a tRNAsec + L-serine + ATP => an L-seryl-[tRNAsec] + diphosphate + AMP in the cytosol. seryl-tRNA synthetase, also charges selenocysteinyl-tRNA with serine, encoded by EC042_0985.
Subsystem: L-selenocysteine biosynthesis II (archaea and eukaryotes)

- 3-dehydroquinate <=> 3-dehydroshikimate + H2O in the cytosol. 3-dehydroquinate dehydratase, encoded by EC042_1860.
Subsystem: quinate degradation I

- 3-dehydroquinate <=> 3-dehydroshikimate + H2O in the cytosol. 3-dehydroquinate dehydratase, encoded by EC042_1860.
Subsystem: quinate degradation II

- 3-dehydroquinate <=> 3-dehydroshikimate + H2O in the cytosol. 3-dehydroquinate dehydratase, encoded by EC042_1860.
Subsystem: gallate biosynthesis

- H2O + phosphoenolpyruvate + D-erythrose 4-phosphate <=> 3-deoxy-D-arabino-heptulosonate 7-phosphate + phosphate in the cytosol. 3-deoxy-D-arabino-heptulosonate-7-phosphate synthase, tyrosine-repressible, encoded by (EC042_0774) or (EC042_1871) or (EC042_2801).
- 3-deoxy-D-arabino-heptulosonate 7-phosphate => 3-dehydroquinate + phosphate in the cytosol. 3-dehydroquinate synthase, encoded by EC042_3650.
Subsystem: 3-dehydroquinate biosynthesis I

- (R)-3-hydroxybutanoate + NAD+ <=> acetoacetate + NADH + H+ in the cytosol. putative D-beta-hydroxybutyrate dehydrogenase, encoded by EC042_3753.
- 2 acetyl-CoA <=> CoA + acetoacetyl-CoA in the cytosol. Acetyl-CoA acetyltransferase, encoded by (EC042_4223) or (EC042_2582) or (EC042_3042).
Subsystem: ketogenesis

- H2O + 2-O-(α-D-mannosyl)-3-phospho-D-glycerate => 2-O-(α-D-mannosyl)-D-glycerate + phosphate in the cytosol. putative mannosyl-3-phosphoglycerate phosphatase (mngB-like), encoded by EC042_2113.
Subsystem: mannosylglycerate biosynthesis I

- all holo-acyl carrier proteins + H2O => 4'-phosphopantetheine + all apo-acyl carrier proteins + H+ in the cytosol. NADH-azoreductase, FMN-dependent, encoded by (EC042_0437) or (EC042_1540).
- all apo-acyl carrier proteins + CoA => adenosine 3',5'-bisphosphate + all holo-acyl carrier proteins + H+ in the cytosol. holo-[acyl-carrier-protein] synthase 1, encoded by (EC042_3755) or (EC042_2767).
Subsystem: acyl carrier protein metabolism

- D-alanyl-D-alanine + H2O => 2 D-alanine in the cytosol. D-ala-D-ala dipeptidase, Zn-dependent, encoded by EC042_1620.
Subsystem: vancomycin resistance II

- D-alanyl-D-alanine + H2O => 2 D-alanine in the cytosol. D-ala-D-ala dipeptidase, Zn-dependent, encoded by EC042_1620.
- (R)-lactate + NAD+ <=> pyruvate + NADH + H+ in the cytosol. fermentative D-lactate dehydrogenase, NAD-dependent, encoded by (EC042_2366) or (EC042_1527).
Subsystem: vancomycin resistance I

- (4S)-4-hydroxy-2-oxoheptanedioate => succinate semialdehyde + pyruvate in the cytosol. 2,4-dihydroxyhept-2-ene-1,7-dioic acid aldolase, encoded by EC042_2489.
Subsystem: 4-hydroxyphenylacetate degradation

- GTP + H2O => H+ + formate + 7,8-dihydroneopterin 3'-triphosphate in the cytosol. GTP cyclohydrolase I, encoded by EC042_2386.
- 7,8-dihydroneopterin 3'-triphosphate => (6R)-6-pyruvoyl-5,6,7,8-tetrahydropterin + triphosphate + H+ in the cytosol. 6-pyruvoyl tetrahydrobiopterin synthase (PTPS), encoded by EC042_2960.
Subsystem: erythro-tetrahydrobiopterin biosynthesis I

- GTP + H2O => H+ + formate + 7,8-dihydroneopterin 3'-triphosphate in the cytosol. GTP cyclohydrolase I, encoded by EC042_2386.
- 7,8-dihydroneopterin 3'-triphosphate => (6R)-6-pyruvoyl-5,6,7,8-tetrahydropterin + triphosphate + H+ in the cytosol. 6-pyruvoyl tetrahydrobiopterin synthase (PTPS), encoded by EC042_2960.
Subsystem: threo-tetrahydrobiopterin biosynthesis

- β-D-fructofuranose 6-phosphate + L-glutamine <=> D-glucosamine 6-phosphate + L-glutamate in the cytosol. L-glutamine:D-fructose-6-phosphate aminotransferase, encoded by EC042_4115.
- D-glucosamine 6-phosphate <=> α-D-glucosamine 1-phosphate in the cytosol. phosphoglucosamine mutase, encoded by EC042_3467 and EC042_2275.
Subsystem: CMP-legionaminate biosynthesis I

- D-glucopyranose 6-phosphate + NADP+ => 6-phospho D-glucono-1,5-lactone + NADPH + H+ in the cytosol. glucose-6-phosphate dehydrogenase, encoded by EC042_2019.
- 6-phospho D-glucono-1,5-lactone + H2O => H+ + D-gluconate 6-phosphate in the cytosol. 6-phosphogluconolactonase, encoded by EC042_0786.
Subsystem: superpathway of glycolysis and the Entner-Doudoroff pathway

- cholate + NAD+ => H+ + NADH + 3α,12α-dihydroxy-7-oxo-5β-cholan-24-oate in the cytosol. 7-alpha-hydroxysteroid dehydrogenase, NAD-dependent, encoded by EC042_1787.
- chenodeoxycholate + NAD+ => 7-oxolithocholate + NADH + H+ in the cytosol. chenodeoxycholate dehydrogenase, encoded by EC042_1787.
Subsystem: PWY-8254

- H+ + L-alanine + pimeloyl-CoA => CO2 + CoA + (8S)-8-amino-7-oxononanoate in the cytosol. Putative 8-amino-7-oxononanoate synthase, encoded by (EC042_0859) or (EC042_3268).
Subsystem: 8-amino-7-oxononanoate biosynthesis III

- ATP [cytosol] + molybdate [extracellular] + H2O [cytosol] => ADP [cytosol] + phosphate [cytosol] + molybdate [cytosol] + H+ [cytosol]. molybdate transporter subunit; ATP-binding component of ABC superfamily, encoded by EC042_0784.
- H+ + molybdopterin + ATP => diphosphate + molybdopterin adenine dinucleotide in the cytosol. molybdochelatase MogA, involved in Moco biosynthesis, encoded by EC042_0010.
Subsystem: molybdenum cofactor biosynthesis

- L-threonine <=> glycine + acetaldehyde in the cytosol. L-allo-threonine aldolase, PLP-dependent, encoded by EC042_0962.
- acetaldehyde + CoA + NAD+ <=> acetyl-CoA + NADH + H+ in the cytosol. fused acetaldehyde-CoA dehydrogenase; iron-dependent alcohol dehydrogenase; pyruvate-formate lyase deactivase, encoded by (EC042_1294) or (EC042_2654) or (EC042_0388).
Subsystem: L-threonine degradation IV

- acetaldehyde + CoA + NAD+ <=> acetyl-CoA + NADH + H+ in the cytosol. fused acetaldehyde-CoA dehydrogenase; iron-dependent alcohol dehydrogenase; pyruvate-formate lyase deactivase, encoded by (EC042_1294) or (EC042_2654) or (EC042_0388).
Subsystem: 2-aminoethylphosphonate degradation I

- ethanol + NAD+ <=> acetaldehyde + NADH + H+ in the cytosol. fused acetaldehyde-CoA dehydrogenase; iron-dependent alcohol dehydrogenase; pyruvate-formate lyase deactivase, encoded by (EC042_1611) or (EC042_1294) or (EC042_3900) or (EC042_2652) or (EC042_0393).
- acetaldehyde + CoA + NAD+ <=> acetyl-CoA + NADH + H+ in the cytosol. fused acetaldehyde-CoA dehydrogenase; iron-dependent alcohol dehydrogenase; pyruvate-formate lyase deactivase, encoded by (EC042_1294) or (EC042_2654) or (EC042_0388).
Subsystem: pyruvate fermentation to ethanol III

- acetaldehyde + CoA + NAD+ <=> acetyl-CoA + NADH + H+ in the cytosol. fused acetaldehyde-CoA dehydrogenase; iron-dependent alcohol dehydrogenase; pyruvate-formate lyase deactivase, encoded by (EC042_1294) or (EC042_2654) or (EC042_0388).
Subsystem: sulfoacetaldehyde degradation IV

- acetaldehyde + CoA + NAD+ <=> acetyl-CoA + NADH + H+ in the cytosol. fused acetaldehyde-CoA dehydrogenase; iron-dependent alcohol dehydrogenase; pyruvate-formate lyase deactivase, encoded by (EC042_1294) or (EC042_2654) or (EC042_0388).
Subsystem: triethylamine degradation

- ethanol + NAD+ <=> acetaldehyde + NADH + H+ in the cytosol. fused acetaldehyde-CoA dehydrogenase; iron-dependent alcohol dehydrogenase; pyruvate-formate lyase deactivase, encoded by (EC042_1611) or (EC042_1294) or (EC042_3900) or (EC042_2652) or (EC042_0393).
- acetaldehyde + CoA + NAD+ <=> acetyl-CoA + NADH + H+ in the cytosol. fused acetaldehyde-CoA dehydrogenase; iron-dependent alcohol dehydrogenase; pyruvate-formate lyase deactivase, encoded by (EC042_1294) or (EC042_2654) or (EC042_0388).
Subsystem: ethanol degradation I

- 2-deoxy-D-ribose 5-phosphate <=> acetaldehyde + D-glyceraldehyde 3-phosphate in the cytosol. 2-deoxyribose-5-phosphate aldolase, NAD(P)-linked, encoded by EC042_4878.
- acetaldehyde + CoA + NAD+ <=> acetyl-CoA + NADH + H+ in the cytosol. fused acetaldehyde-CoA dehydrogenase; iron-dependent alcohol dehydrogenase; pyruvate-formate lyase deactivase, encoded by (EC042_1294) or (EC042_2654) or (EC042_0388).
Subsystem: 2-deoxy-D-ribose degradation I

- CoA + ATP + acetate <=> phosphate + acetyl-CoA + ADP in the cytosol. fused acyl-CoA synthetase: NAD(P)-binding subunit; ATP-binding subunit, encoded by EC042_2790.
Subsystem: acetate and ATP formation from acetyl-CoA II

- CoA + ATP + acetate <=> phosphate + acetyl-CoA + ADP in the cytosol. fused acyl-CoA synthetase: NAD(P)-binding subunit; ATP-binding subunit, encoded by EC042_2790.
Subsystem: pyruvate fermentation to acetate III

- CoA + ATP + acetate => acetyl-CoA + diphosphate + AMP in the cytosol. acetyl-CoA synthetase, encoded by EC042_4440.
Subsystem: cis-genanyl-CoA degradation

- acetaldehyde + H2O + NAD+ => NADH + 2 H+ + acetate in the cytosol. gamma-Glu-gamma-aminobutyraldehyde dehydrogenase, NAD(P)H-dependent, encoded by EC042_1428.
- CoA + ATP + acetate => acetyl-CoA + diphosphate + AMP in the cytosol. acetyl-CoA synthetase, encoded by EC042_4440.
Subsystem: ethanol degradation III

- CoA + ATP + acetate => acetyl-CoA + diphosphate + AMP in the cytosol. acetyl-CoA synthetase, encoded by EC042_4440.
Subsystem: acetate conversion to acetyl-CoA

- ATP + acetate <=> ADP + acetyl phosphate in the cytosol. propionate kinase/acetate kinase C, anaerobic, encoded by (EC042_2537) or (EC042_3407) or (EC042_2016).
- phosphate + acetyl-CoA <=> acetyl phosphate + CoA in the cytosol. putative fused malic enzyme oxidoreductase; putative phosphotransacetylase, encoded by (EC042_2662) or (EC042_2657) or (EC042_2538).
Subsystem: acetate and ATP formation from acetyl-CoA I

- ATP + acetate <=> ADP + acetyl phosphate in the cytosol. propionate kinase/acetate kinase C, anaerobic, encoded by (EC042_2537) or (EC042_3407) or (EC042_2016).
- phosphate + acetyl-CoA <=> acetyl phosphate + CoA in the cytosol. putative fused malic enzyme oxidoreductase; putative phosphotransacetylase, encoded by (EC042_2662) or (EC042_2657) or (EC042_2538).
Subsystem: methanogenesis from acetate

- ATP + acetate <=> ADP + acetyl phosphate in the cytosol. propionate kinase/acetate kinase C, anaerobic, encoded by (EC042_2537) or (EC042_3407) or (EC042_2016).
Subsystem: glycine degradation (Stickland reaction)

- ATP + acetate <=> ADP + acetyl phosphate in the cytosol. propionate kinase/acetate kinase C, anaerobic, encoded by (EC042_2537) or (EC042_3407) or (EC042_2016).
- phosphate + acetyl-CoA <=> acetyl phosphate + CoA in the cytosol. putative fused malic enzyme oxidoreductase; putative phosphotransacetylase, encoded by (EC042_2662) or (EC042_2657) or (EC042_2538).
Subsystem: gallate degradation III (anaerobic)

- H+ + 2 pyruvate => (S)-2-acetolactate + CO2 in the cytosol. acetolactate synthase III, encoded by (EC042_4026) or (EC042_4025) or (EC042_0079) or (EC042_4147) or (EC042_0080) or (EC042_4146).
Subsystem: pyruvate fermentation to (R)-acetoin I

- H+ + 2 pyruvate => (S)-2-acetolactate + CO2 in the cytosol. acetolactate synthase III, encoded by (EC042_4026) or (EC042_4025) or (EC042_0079) or (EC042_4147) or (EC042_0080) or (EC042_4146).
Subsystem: pyruvate fermentation to (R)-acetoin II

- H+ + 2 pyruvate => (S)-2-acetolactate + CO2 in the cytosol. acetolactate synthase III, encoded by (EC042_4026) or (EC042_4025) or (EC042_0079) or (EC042_4147) or (EC042_0080) or (EC042_4146).
- diacetyl + NADH + H+ => (S)-acetoin + NAD+ in the cytosol. putative oxidoredutase, sulfate metabolism protein, encoded by EC042_2635.
Subsystem: pyruvate fermentation to (S)-acetoin

- 2 acetyl-CoA <=> CoA + acetoacetyl-CoA in the cytosol. Acetyl-CoA acetyltransferase, encoded by (EC042_4223) or (EC042_2582) or (EC042_3042).
- (S)-3-hydroxybutanoyl-CoA + NAD+ <=> acetoacetyl-CoA + NADH + H+ in the cytosol. putative 3-hydroxyacyl-CoA dehydrogenase, encoded by (EC042_2581) or (EC042_4224).
Subsystem: 2-methylpropene degradation

- 2 acetyl-CoA <=> CoA + acetoacetyl-CoA in the cytosol. Acetyl-CoA acetyltransferase, encoded by (EC042_4223) or (EC042_2582) or (EC042_3042).
- isopentenyl diphosphate <=> prenyl diphosphate in the cytosol. isopentenyl diphosphate isomerase, encoded by EC042_3100.
Subsystem: mevalonate pathway II (archaea)

- 2 acetyl-CoA <=> CoA + acetoacetyl-CoA in the cytosol. Acetyl-CoA acetyltransferase, encoded by (EC042_4223) or (EC042_2582) or (EC042_3042).
- (S)-3-hydroxybutanoyl-CoA + NAD+ <=> acetoacetyl-CoA + NADH + H+ in the cytosol. putative 3-hydroxyacyl-CoA dehydrogenase, encoded by (EC042_2581) or (EC042_4224).
Subsystem: crotonate fermentation (to acetate and cyclohexane carboxylate)

- 2 acetyl-CoA <=> CoA + acetoacetyl-CoA in the cytosol. Acetyl-CoA acetyltransferase, encoded by (EC042_4223) or (EC042_2582) or (EC042_3042).
Subsystem: ethylmalonyl-CoA pathway

- 2 acetyl-CoA <=> CoA + acetoacetyl-CoA in the cytosol. Acetyl-CoA acetyltransferase, encoded by (EC042_4223) or (EC042_2582) or (EC042_3042).
- (S)-3-hydroxybutanoyl-CoA + NAD+ <=> acetoacetyl-CoA + NADH + H+ in the cytosol. putative 3-hydroxyacyl-CoA dehydrogenase, encoded by (EC042_2581) or (EC042_4224).
Subsystem: (R)- and (S)-3-hydroxybutanoate biosynthesis (engineered)

- 2 acetyl-CoA <=> CoA + acetoacetyl-CoA in the cytosol. Acetyl-CoA acetyltransferase, encoded by (EC042_4223) or (EC042_2582) or (EC042_3042).
Subsystem: isopropanol biosynthesis (engineered)

- 2 acetyl-CoA <=> CoA + acetoacetyl-CoA in the cytosol. Acetyl-CoA acetyltransferase, encoded by (EC042_4223) or (EC042_2582) or (EC042_3042).
- isopentenyl diphosphate <=> prenyl diphosphate in the cytosol. isopentenyl diphosphate isomerase, encoded by EC042_3100.
Subsystem: isoprene biosynthesis II (engineered)

- 2 acetyl-CoA <=> CoA + acetoacetyl-CoA in the cytosol. Acetyl-CoA acetyltransferase, encoded by (EC042_4223) or (EC042_2582) or (EC042_3042).
Subsystem: acetyl-CoA fermentation to butanoate

- 2 acetyl-CoA <=> CoA + acetoacetyl-CoA in the cytosol. Acetyl-CoA acetyltransferase, encoded by (EC042_4223) or (EC042_2582) or (EC042_3042).
Subsystem: pyruvate fermentation to acetone

- 2 acetyl-CoA <=> CoA + acetoacetyl-CoA in the cytosol. Acetyl-CoA acetyltransferase, encoded by (EC042_4223) or (EC042_2582) or (EC042_3042).
Subsystem: acetoacetate degradation (to acetyl CoA)

- 2 acetyl-CoA <=> CoA + acetoacetyl-CoA in the cytosol. Acetyl-CoA acetyltransferase, encoded by (EC042_4223) or (EC042_2582) or (EC042_3042).
- isopentenyl diphosphate <=> prenyl diphosphate in the cytosol. isopentenyl diphosphate isomerase, encoded by EC042_3100.
Subsystem: mevalonate pathway III (archaea)

- 2 acetyl-CoA <=> CoA + acetoacetyl-CoA in the cytosol. Acetyl-CoA acetyltransferase, encoded by (EC042_4223) or (EC042_2582) or (EC042_3042).
- isopentenyl diphosphate <=> prenyl diphosphate in the cytosol. isopentenyl diphosphate isomerase, encoded by EC042_3100.
Subsystem: mevalonate pathway IV (archaea)

- 2 acetyl-CoA <=> CoA + acetoacetyl-CoA in the cytosol. Acetyl-CoA acetyltransferase, encoded by (EC042_4223) or (EC042_2582) or (EC042_3042).
Subsystem: polyhydroxybutanoate biosynthesis

- 2 acetyl-CoA <=> CoA + acetoacetyl-CoA in the cytosol. Acetyl-CoA acetyltransferase, encoded by (EC042_4223) or (EC042_2582) or (EC042_3042).
- D-glycerate + ATP => H+ + 2-phospho-D-glycerate + ADP in the cytosol. glycerate kinase II, encoded by (EC042_0557) or (EC042_3414).
Subsystem: 2-deoxy-D-ribose degradation II

- 2 acetyl-CoA <=> CoA + acetoacetyl-CoA in the cytosol. Acetyl-CoA acetyltransferase, encoded by (EC042_4223) or (EC042_2582) or (EC042_3042).
- (S)-3-hydroxybutanoyl-CoA + NAD+ <=> acetoacetyl-CoA + NADH + H+ in the cytosol. putative 3-hydroxyacyl-CoA dehydrogenase, encoded by (EC042_2581) or (EC042_4224).
Subsystem: pyruvate fermentation to butanoate

- 2 acetyl-CoA <=> CoA + acetoacetyl-CoA in the cytosol. Acetyl-CoA acetyltransferase, encoded by (EC042_4223) or (EC042_2582) or (EC042_3042).
- (S)-3-hydroxybutanoyl-CoA + NAD+ <=> acetoacetyl-CoA + NADH + H+ in the cytosol. putative 3-hydroxyacyl-CoA dehydrogenase, encoded by (EC042_2581) or (EC042_4224).
Subsystem: pyruvate fermentation to butanol II (engineered)

- 2 acetyl-CoA <=> CoA + acetoacetyl-CoA in the cytosol. Acetyl-CoA acetyltransferase, encoded by (EC042_4223) or (EC042_2582) or (EC042_3042).
- (S)-3-hydroxybutanoyl-CoA + NAD+ <=> acetoacetyl-CoA + NADH + H+ in the cytosol. putative 3-hydroxyacyl-CoA dehydrogenase, encoded by (EC042_2581) or (EC042_4224).
Subsystem: glutaryl-CoA degradation

- 2 acetyl-CoA <=> CoA + acetoacetyl-CoA in the cytosol. Acetyl-CoA acetyltransferase, encoded by (EC042_4223) or (EC042_2582) or (EC042_3042).
- isopentenyl diphosphate <=> prenyl diphosphate in the cytosol. isopentenyl diphosphate isomerase, encoded by EC042_3100.
Subsystem: mevalonate pathway I

- 2 acetyl-CoA <=> CoA + acetoacetyl-CoA in the cytosol. Acetyl-CoA acetyltransferase, encoded by (EC042_4223) or (EC042_2582) or (EC042_3042).
- (S)-3-hydroxybutanoyl-CoA + NAD+ <=> acetoacetyl-CoA + NADH + H+ in the cytosol. putative 3-hydroxyacyl-CoA dehydrogenase, encoded by (EC042_2581) or (EC042_4224).
Subsystem: pyruvate fermentation to butanol I

- 2 acetyl-CoA <=> CoA + acetoacetyl-CoA in the cytosol. Acetyl-CoA acetyltransferase, encoded by (EC042_4223) or (EC042_2582) or (EC042_3042).
- (S)-3-hydroxybutanoyl-CoA + NAD+ <=> acetoacetyl-CoA + NADH + H+ in the cytosol. putative 3-hydroxyacyl-CoA dehydrogenase, encoded by (EC042_2581) or (EC042_4224).
Subsystem: methyl tert-butyl ether degradation

- ATP + acetyl-CoA + hydrogencarbonate => ADP + phosphate + malonyl-CoA + H+ in the cytosol. acetyl-CoA carboxylase, carboxytransferase, alpha subunit, encoded by (EC042_0183) or (EC042_2557) or (EC042_3539).
Subsystem: jadomycin biosynthesis

- ATP + acetyl-CoA + hydrogencarbonate => ADP + phosphate + malonyl-CoA + H+ in the cytosol. acetyl-CoA carboxylase, carboxytransferase, alpha subunit, encoded by (EC042_0183) or (EC042_2557) or (EC042_3539).
- malonyl-CoA + a soluble [acyl-carrier protein] => CoA + a malonyl-[acp] in the cytosol. malonyl-CoA-[acyl-carrier-protein] transacylase, encoded by EC042_1162.
Subsystem: PWY66-429

- ATP + acetyl-CoA + hydrogencarbonate => ADP + phosphate + malonyl-CoA + H+ in the cytosol. acetyl-CoA carboxylase, carboxytransferase, alpha subunit, encoded by (EC042_0183) or (EC042_2557) or (EC042_3539).
Subsystem: fatty acid biosynthesis initiation (type I)

- H2O + a phosphate monoester => an alcohol + phosphate in the cytosol. acid phosphatase/phosphotransferase, class B, non-specific, encoded by (EC042_1065) or (EC042_4424).
Subsystem: phosphate acquisition

- N-acetylneuraminate <=> pyruvate + N-Acetyl-D-mannosamine in the cytosol. N-acetylneuraminate lyase, encoded by EC042_4655 and EC042_3509.
Subsystem: N-acetylneuraminate and N-acetylmannosamine degradation II

- L-serine + acetyl-CoA => O-acetyl-L-serine + CoA in the cytosol. serine acetyltransferase, encoded by EC042_3917.
- O-acetyl-L-serine + hydrogen sulfide => L-cysteine + acetate + H+ in the cytosol. cysteine synthase B (O-acetylserine sulfhydrolase B), encoded by (EC042_2623) or (EC042_2630).
Subsystem: L-cysteine biosynthesis I

- a 2,3,4-saturated fatty acid + CoA + ATP => AMP + a 2,3,4-saturated fatty acyl CoA + diphosphate in the cytosol. 2,3,4-saturated fatty acyl-CoA synthetase, encoded by EC042_1970.
- CoA + a 2,3,4-saturated 3-oxoacyl-CoA => a 2,3,4-saturated fatty acyl CoA + acetyl-CoA in the cytosol. 3-ketoacyl-CoA thiolase (thiolase I), encoded by (EC042_4223) or (EC042_2582).
Subsystem: fatty acid beta-oxidation (peroxisome, yeast)

- chorismate + L-glutamine <=> 4-amino-4-deoxychorismate + L-glutamate in the cytosol. aminodeoxychorismate synthase, subunit II, encoded by (EC042_1977) or (EC042_3623).
- 4-amino-4-deoxychorismate => H+ + 4-aminobenzoate + pyruvate in the cytosol. 4-amino-4-deoxychorismate lyase component of para-aminobenzoate synthase multienzyme complex, encoded by EC042_1166.
Subsystem: 4-aminobenzoate biosynthesis

- 4-amino-4-deoxychorismate => H+ + 4-aminobenzoate + pyruvate in the cytosol. 4-amino-4-deoxychorismate lyase component of para-aminobenzoate synthase multienzyme complex, encoded by EC042_1166.
Subsystem: 4-aminobenzoate biosynthesis II

- H2O + adenosine => D-ribofuranose + adenine in the cytosol. ribonucleoside hydrolase 3, encoded by EC042_0032.
- adenine + 5-phospho-α-D-ribose 1-diphosphate => AMP + diphosphate in the cytosol. adenine phosphoribosyltransferase, encoded by EC042_0507.
Subsystem: adenine and adenosine salvage II

- S-adenosyl-L-homocysteine + H2O => S-ribosyl-L-homocysteine + adenine in the cytosol. 5'-methylthioadenosine/S-adenosylhomocysteine nucleosidase, encoded by EC042_0159.
- S-ribosyl-L-homocysteine => L-homocysteine + autoinducer 2 in the cytosol. S-ribosylhomocysteinase, encoded by EC042_2884.
Subsystem: autoinducer AI-2 biosynthesis I

- S-adenosyl-L-homocysteine + H2O => S-ribosyl-L-homocysteine + adenine in the cytosol. 5'-methylthioadenosine/S-adenosylhomocysteine nucleosidase, encoded by EC042_0159.
- S-ribosyl-L-homocysteine => L-homocysteine + autoinducer 2 in the cytosol. S-ribosylhomocysteinase, encoded by EC042_2884.
Subsystem: autoinducer AI-2 biosynthesis II (Vibrio)

- adenosine + phosphate <=> adenine + α-D-ribose-1-phosphate in the cytosol. purine-nucleoside phosphorylase, encoded by EC042_4881.
- adenine + 5-phospho-α-D-ribose 1-diphosphate => AMP + diphosphate in the cytosol. adenine phosphoribosyltransferase, encoded by EC042_0507.
Subsystem: adenine and adenosine salvage I

- H+ + ATP + sulfate <=> adenosine 5'-phosphosulfate + diphosphate in the cytosol. sulfate adenylyltransferase, encoded by (EC042_2946) or (EC042_2945).
- adenosine 5'-phosphosulfate + ATP => H+ + 3'-phosphoadenylyl-sulfate + ADP in the cytosol. adenosine 5'-phosphosulfate kinase, encoded by EC042_2944.
Subsystem: sulfate activation for sulfonation

- ADP + a reduced thioredoxin => dADP + an oxidized thioredoxin + H2O in the cytosol. ADP reductase, encoded by (EC042_2874) or (EC042_2475) or (EC042_2873) or (EC042_2474).
Subsystem: adenosine deoxyribonucleotides de novo biosynthesis

- L-arginine + H+ => agmatine + CO2 in the cytosol. biosynthetic arginine decarboxylase, PLP-binding, encoded by (EC042_3147) or (EC042_4483).
- H2O + agmatine => urea + putrescine in the cytosol. agmatinase, encoded by EC042_3146.
Subsystem: L-arginine degradation III (arginine decarboxylase/agmatinase pathway)

- L-arginine + H+ => agmatine + CO2 in the cytosol. biosynthetic arginine decarboxylase, PLP-binding, encoded by (EC042_3147) or (EC042_4483).
- H2O + agmatine => urea + putrescine in the cytosol. agmatinase, encoded by EC042_3146.
Subsystem: putrescine biosynthesis I

- glycine + acetyl-CoA <=> L-2-amino-3-oxobutanoate + CoA in the cytosol. glycine C-acetyltransferase, encoded by EC042_3927.
- L-threonine + NAD+ => L-2-amino-3-oxobutanoate + NADH + H+ in the cytosol. threonine 3-dehydrogenase, NAD(P)-binding, encoded by EC042_3926.
Subsystem: L-threonine degradation II

- L-alanine <=> D-alanine in the cytosol. alanine racemase 2, PLP-binding, encoded by (EC042_4421) or (EC042_1239).
Subsystem: PWY-8072

- L-alanine <=> D-alanine in the cytosol. alanine racemase 2, PLP-binding, encoded by (EC042_4421) or (EC042_1239).
Subsystem: ansatrienin biosynthesis

- L-alanine <=> D-alanine in the cytosol. alanine racemase 2, PLP-binding, encoded by (EC042_4421) or (EC042_1239).
Subsystem: L-alanine degradation I

- ethanol + NAD+ <=> acetaldehyde + NADH + H+ in the cytosol. fused acetaldehyde-CoA dehydrogenase; iron-dependent alcohol dehydrogenase; pyruvate-formate lyase deactivase, encoded by (EC042_1611) or (EC042_1294) or (EC042_3900) or (EC042_2652) or (EC042_0393).
- pyruvate + H+ => acetaldehyde + CO2 in the cytosol. pyruvate dehydrogenase (pyruvate oxidase), thiamin-dependent, FAD-binding, encoded by EC042_0963.
Subsystem: pyruvate fermentation to ethanol II

- ethanol + NAD+ <=> acetaldehyde + NADH + H+ in the cytosol. fused acetaldehyde-CoA dehydrogenase; iron-dependent alcohol dehydrogenase; pyruvate-formate lyase deactivase, encoded by (EC042_1611) or (EC042_1294) or (EC042_3900) or (EC042_2652) or (EC042_0393).
Subsystem: acetaldehyde biosynthesis I

- α,α-trehalose + H2O => β-D-glucopyranose + α-D-glucopyranose in the cytosol. cytoplasmic trehalase, encoded by (EC042_1253) or (EC042_3814).
- α-D-glucopyranose <=> β-D-glucopyranose in the cytosol. galactose-1-epimerase (mutarotase), encoded by (EC042_0776) or (EC042_4253).
Subsystem: trehalose degradation VI (periplasmic)

- (S)-(+)-allantoin + H2O => H+ + allantoate in the cytosol. allantoinase, encoded by EC042_0555.
- 2 H+ + allantoate + H2O => (S)-ureidoglycine + ammonium + CO2 in the cytosol. allantoate amidohydrolase, encoded by EC042_0559.
Subsystem: allantoin degradation to ureidoglycolate II (ammonia producing)

- (S)-(+)-allantoin + H2O => H+ + allantoate in the cytosol. allantoinase, encoded by EC042_0555.
- H2O + allantoate => (S)-ureidoglycolate + urea in the cytosol. allantoate amidohydrolase, encoded by EC042_0559.
Subsystem: allantoin degradation to ureidoglycolate I (urea producing)

- melibiose + H2O => Galactose + D-glucopyranose in the cytosol. alpha-galactosidase, NAD(P)-binding, encoded by EC042_4485.
Subsystem: melibiose degradation

- 4-aminobutanal + NAD+ + H2O => 4-aminobutanoate + NADH + 2 H+ in the cytosol. gamma-Glu-gamma-aminobutyraldehyde dehydrogenase, NAD(P)H-dependent, encoded by EC042_1428.
Subsystem: putrescine degradation IV

- 4-aminobutanal + NAD+ + H2O => 4-aminobutanoate + NADH + 2 H+ in the cytosol. gamma-Glu-gamma-aminobutyraldehyde dehydrogenase, NAD(P)H-dependent, encoded by EC042_1428.
Subsystem: putrescine degradation V

- 4-aminobutanal + NAD+ + H2O => 4-aminobutanoate + NADH + 2 H+ in the cytosol. gamma-Glu-gamma-aminobutyraldehyde dehydrogenase, NAD(P)H-dependent, encoded by EC042_1428.
Subsystem: putrescine degradation I

- AMP + H2O => D-ribofuranose 5-phosphate + adenine in the cytosol. AMP nucleosidase, encoded by EC042_2223.
Subsystem: adenosine nucleotides degradation III

- chorismate + L-glutamine <=> H+ + anthranilate + L-glutamate + pyruvate in the cytosol. fused glutamine amidotransferase (component II) of anthranilate synthase; anthranilate phosphoribosyl transferase, encoded by (EC042_1389) or (EC042_1390).
Subsystem: acridone alkaloid biosynthesis

- chorismate + L-glutamine <=> H+ + anthranilate + L-glutamate + pyruvate in the cytosol. fused glutamine amidotransferase (component II) of anthranilate synthase; anthranilate phosphoribosyl transferase, encoded by (EC042_1389) or (EC042_1390).
Subsystem: 4-hydroxy-2(1H)-quinolone biosynthesis

- L-arginine + H+ => agmatine + CO2 in the cytosol. biosynthetic arginine decarboxylase, PLP-binding, encoded by (EC042_3147) or (EC042_4483).
Subsystem: arginine dependent acid resistance

- L-arginine + H+ => agmatine + CO2 in the cytosol. biosynthetic arginine decarboxylase, PLP-binding, encoded by (EC042_3147) or (EC042_4483).
Subsystem: putrescine biosynthesis II

- L-arginine + H+ => agmatine + CO2 in the cytosol. biosynthetic arginine decarboxylase, PLP-binding, encoded by (EC042_3147) or (EC042_4483).
Subsystem: L-arginine degradation IV (arginine decarboxylase/agmatine deiminase pathway)